MJR8396C (wtscott31/megasphaera-mjr8396c-gem): cis-genanyl-CoA degradation
Organism: an organism or community that the file does not name
7 reactions and 4 genes.

- ATP + CoA + Acetate => PPi + H+ + AMP + Acetyl-CoA in the cytosol. Acetate:CoA ligase (AMP-forming) (EC 6.2.1.1), no gene assigned.
- CoA + 7-Methyl-3-oxo-6-octenoyl-CoA <=> Acetyl-CoA + 5-Methylhex-4-enoyl-CoA in the cytosol. 7-methyl-3-oxo-6-octenoyl-CoA:acetyl-CoA C-acyltransferase (EC 2.3.1.16, 2.3.1.9), encoded by KQ958188_1_35 or KQ958188_1_36.
- CoA + 5-Methyl-3-oxo-4-hexenoyl-CoA <=> H+ + Acetyl-CoA + Dimethylacryloyl-CoA in the cytosol. 3-methylcrotonyl-CoA:acetyl-CoA C-acyltransferase (EC 2.3.1.16, 2.3.1.9), encoded by KQ958188_1_35 or KQ958188_1_36.
- ATP + Acetate => PPi + Acetyl adenylate in the cytosol. ATP:acetate adenylyltransferase (EC 6.2.1.1), no gene assigned.
- CoA + Acetyl adenylate => H+ + AMP + Acetyl-CoA in the cytosol. acetyl adenylate:CoA acetyltransferase (EC 6.2.1.1), no gene assigned.
- H2O + (2E)-5-Methylhexa-2,4-dienoyl-CoA <=> 3-Hydroxy-5-methylhex-4-enoyl-CoA in the cytosol. 3-hydroxy-5-methylhex-4-enoyl-CoA hydro-lyase (EC 4.2.1.17), encoded by KQ958153_1_23.
- ATP + H2CO3 + Geranoyl-CoA <=> Phosphate + H+ + ADP + Isohexenyl-glutaconyl-CoA in the cytosol. geranoyl-CoA:carbon-dioxide ligase (ADP-forming) (EC 6.4.1.5), encoded by KQ958207_1_16.

Genes: KQ958188_1_35, KQ958188_1_36, KQ958153_1_23, KQ958207_1_16